Ubiquinone and other terpenoid-quinone biosynthesis in Ewingella americana ATCC 33852
Subsystem of AGORA2 Ewingella americana ATCC 33852, a genome-scale metabolic model of Ewingella americana ATCC 33852, version 2.01. It holds 22 reactions and 14 genes.

1. oxidoreductase, EC 1.14.13.-
   2-Octaprenyl-3-methyl-6-methoxy-1,4-benzoquinone + NADPH + O2 -> H2O + NADP+ + 2-Octaprenyl-3-methyl-5-hydroxy-6-methoxy-1,4-benzoquinone  (cytosol)
   Genes: GEAM_RS03670
   MetaNetX MNXR60025

2. 3-demethylubiquinone-9 3-o-methyltransferase, EC 2.1.1.64
   S-Adenosyl-L-methionine + 2-Octaprenyl-3-methyl-5-hydroxy-6-methoxy-1,4-benzoquinone <-> S-Adenosyl-L-homocysteine + Ubiquinone-8  (cytosol)
   Genes: GEAM_RS11850
   MetaNetX MNXR85363

3. Chorismate pyruvate lyase, EC 4.1.3.40
   chorismate -> 4-hydroxybenzoate + Pyruvate  (cytosol)
   Genes: GEAM_RS16430
   MetaNetX MNXR1161

4. Hydroxybenzoate octaprenyltransferase, EC 2.5.1.39
   4-hydroxybenzoate + all-trans-Octaprenyl diphosphate -> 3-Octaprenyl-4-hydroxybenzoate + Diphosphate  (cytosol)
   Genes: GEAM_RS16425
   MetaNetX MNXR55621

5. Octaprenyl-hydroxybenzoate decarboxylase, EC 4.1.1.-
   3-Octaprenyl-4-hydroxybenzoate + H+ -> 2-Octaprenylphenol + CO2  (cytosol)
   Genes: GEAM_RS19485 or GEAM_RS12125
   MetaNetX MNXR3978

6. R04987, EC 1.14.13.-
   2-Octaprenylphenol + H+ + NADPH + O2 -> 2-Octaprenyl-6-hydroxyphenol + H2O + NADP+  (cytosol)
   Genes: GEAM_RS19450
   MetaNetX MNXR15867

7. 2-octaprenyl-6-hydroxyphenol methylase, EC 2.1.1.222, 2.1.1.64
   2-Octaprenyl-6-hydroxyphenol + S-Adenosyl-L-methionine -> 2-Octaprenyl-6-methoxyphenol + S-Adenosyl-L-homocysteine + H+  (cytosol)
   Genes: GEAM_RS11850
   MetaNetX MNXR3953

8. 2-octaprenyl-6-methoxyphenol hydroxylase, EC 1.14.13.-
   2-Octaprenyl-6-methoxyphenol + O2 -> 2-Octaprenyl-6-methoxy-1,4-benzoquinone + H2O  (cytosol)
   Genes: GEAM_RS15180
   MetaNetX MNXR80794

9. 2-octaprenyl-6-methoxyphenol hydroxylase (anaerobic), EC 1.14.13.-
   2-Octaprenyl-6-methoxyphenol + 2 ATP + 3 H2O + NAD+ -> 2-Octaprenyl-6-methoxy-1,4-benzoquinol + 2 ADP + 3 H+ + NADH + 2 phosphate  (cytosol)

10. 2-Octaprenyl-6-methoxy-benzoquinol methylase, EC 2.1.1.201
   2-Octaprenyl-6-methoxy-1,4-benzoquinol + S-Adenosyl-L-methionine -> 2-Octaprenyl-3-methyl-6-methoxy- 1,4-benzoquinol + S-Adenosyl-L-homocysteine + H+  (cytosol)
   MetaNetX MNXR69584

11. 2-Octaprenyl-3-methyl-6-methoxy-1,4-benzoquinol hydroxylase (anaerobic), EC 1.14.13.-
   2-Octaprenyl-3-methyl-6-methoxy- 1,4-benzoquinol + 2 ATP + 3 H2O + NAD+ -> 2-Octaprenyl-3-methyl-5-hydroxy-6-methoxy-1,4-benzoquinol + 2 ADP + 3 H+ + NADH + 2 phosphate  (cytosol)
   MetaNetX MNXR69587

12. 3-Dimethylubiquinonol 3-methyltransferase, EC 2.1.1.64
   2-Octaprenyl-3-methyl-5-hydroxy-6-methoxy-1,4-benzoquinol + S-Adenosyl-L-methionine -> S-Adenosyl-L-homocysteine + H+ + Ubiquinol-8  (cytosol)
   MetaNetX MNXR1632

13. 2-Octaprenylphenol hydroxylase (anaerobic)
   2-Octaprenylphenol + 2 ATP + 3 H2O + NAD+ -> 2-Octaprenyl-6-hydroxyphenol + 2 ADP + 3 H+ + NADH + 2 phosphate  (cytosol)
   MetaNetX MNXR3981

14. isochorismate synthase, EC 5.4.99.6
   chorismate <-> Isochorismate  (cytosol)
   Genes: GEAM_RS11915 or GEAM_RS11915
   MetaNetX MNXR3070

15. 2-succinyl-5-enolpyruvyl-6-hydroxy-3-cyclohexene-1-carboxylic-acid synthase, EC 2.2.1.9
   2-Oxoglutarate + H+ + Isochorismate -> 2-Succinyl-5-enolpyruvyl-6-hydroxy-3-cyclohexene-1-carboxylate + CO2  (cytosol)
   Genes: GEAM_RS11910
   MetaNetX MNXR57284

16. 2-succinyl-6-hydroxy-2,4-cyclohexadiene-1-carboxylate synthase, EC 4.2.99.20
   2-Succinyl-5-enolpyruvyl-6-hydroxy-3-cyclohexene-1-carboxylate -> 2-Succinyl-6-hydroxy-2,4-cyclohexadiene-1-carboxylate + Pyruvate  (cytosol)
   Genes: GEAM_RS11905
   MetaNetX MNXR57288

17. O-succinylbenzoate-CoA synthase, EC 4.2.1.-
   2-Succinyl-6-hydroxy-2,4-cyclohexadiene-1-carboxylate -> H2O + o-Succinylbenzoate  (cytosol)
   Genes: GEAM_RS11895
   MetaNetX MNXR4945

18. o-succinylbenzoate-CoA ligase, EC 6.2.1.26
   ATP + CoA + o-Succinylbenzoate -> AMP + Diphosphate + O-Succinylbenzoyl-CoA  (cytosol)
   Genes: GEAM_RS11890
   MetaNetX MNXR4944

19. 1,4-dihydroxy-2-naphthoyl-CoA synthase
   H+ + O-Succinylbenzoyl-CoA -> 1,4-Dihydroxy-2-naphthoyl-CoA + H2O  (cytosol)
   Genes: GEAM_RS11900

20. naphthoate synthase, EC 4.1.3.36
   O-Succinylbenzoyl-CoA -> CoA + 1,4-Dihydroxy-2-naphthoate  (cytosol)
   Genes: GEAM_RS11900
   MetaNetX MNXR3857

21. 1,4-dihydroxy-2-naphthoate octaprenyltransferase, EC 2.5.1.74
   1,4-Dihydroxy-2-naphthoate + H+ + all-trans-Octaprenyl diphosphate -> 2-Demethylmenaquinol 8 + CO2 + Diphosphate  (cytosol)
   MetaNetX MNXR55224

22. S-adenosylmethione:2-demthylmenaquinole methyltransferase (menaquinone 8), EC 2.1.1.163
   2-Demethylmenaquinol 8 + S-Adenosyl-L-methionine -> S-Adenosyl-L-homocysteine + H+ + Menaquinol 8  (cytosol)
   MetaNetX MNXR710

Genes: GEAM_RS03670, GEAM_RS15180, GEAM_RS16430, GEAM_RS11900, GEAM_RS11850, GEAM_RS16425, GEAM_RS11915, GEAM_RS19450, GEAM_RS19485, GEAM_RS12125, GEAM_RS11910, GEAM_RS11905, GEAM_RS11890, GEAM_RS11895